One subsystem of 35790.36 (emmamglass/Bacterial_Pathogens_GENRE_Database), a genome-scale metabolic model of Rickettsia japonica: 3 reactions and 3 genes.
The model file names no subsystems; reactions are grouped by the subsystem or pathway that their identifiers have in BiGG, VMH, KEGG or MetaCyc, so a group may be only a fragment of its pathway.
Gene identifiers with a prefix, such as rfe:RF_0890, appear to be sequence matches in KEGG and can belong to other species.

1. trans-2-Methyl-5-isopropylhexa-2,5-dienoyl-CoA hydro-lyase, EC 4.2.1.17
   trans-2-Methyl-5-isopropylhexa-2,5-dienoyl-CoA + H2O <-> 3-Hydroxy-2,6-dimethyl-5-methylene-heptanoyl-CoA  (cytosol)
   Genes: rfe:RF_0890 or ram:MCE_04950

2. cis-2-Methyl-5-isopropylhexa-2,5-dienoyl-CoA hydro-lyase, EC 4.2.1.17
   cis-2-Methyl-5-isopropylhexa-2,5-dienoyl-CoA + H2O <-> 3-Hydroxy-2,6-dimethyl-5-methylene-heptanoyl-CoA  (cytosol)
   Genes: rfe:RF_0890 or ram:MCE_04950

3. Perillyl-alcohol:NAD+ oxidoreductase, EC 1.1.1.144
   Perillyl alcohol + NAD <-> Perillaldehyde + NADH + H+  (cytosol)
   Genes: ag:AAC25032

Subsystem: Limonene and pinene degradation